6-hydroxymethyl-dihydropterin diphosphate biosynthesis I in an organism or community that the file does not name
Subsystem of agita_genomic (mishakula-group/Dechloromonas_agitata_GSM), a genome-scale metabolic model of an organism or community that the file does not name. It holds 6 reactions and 2 genes.

1. 2-amino-4-hydroxy-6-(D-erythro-1,2,3-trihydroxypropyl)-7,8-dihydropteridine glycolaldehyde-lyase, EC 4.1.2.25
   Dihydroneopterin-c0 → Glycolaldehyde-c0 + 6-hydroxymethyl dihydropterin-c0  (cytosol)

2. GTP 7,8-8,9-dihydrolase, EC 3.5.4.16
   H2O-c0 + GTP-c0 → 2 H+-c0 + Formate-c0 + 7,8-Dihydroneopterin 3'-triphosphate-c0  (cytosol)
   Genes: NZ_KI912532_1_3434275_3435048 or NZ_KI912532_1_389868_389116

3. formamidopyrimidine nucleoside triphosphate amidohydrolase, EC 3.5.4.16
   H2O-c0 + Formamidopyrimidine nucleoside triphosphate-c0 ⇌ H+-c0 + Formate-c0 + 2,5-Diaminopyrimidine nucleoside triphosphate-c0  (cytosol)
   Genes: NZ_KI912532_1_3434275_3435048 or NZ_KI912532_1_389868_389116

4. 2,5-Diaminopyrimidine nucleoside triphosphate mutase, EC 3.5.4.16
   2,5-Diaminopyrimidine nucleoside triphosphate-c0 ⇌ 2,5-Diamino-6-(5'-triphosphoryl-3',4'-trihydroxy-2'-oxopentyl)- amino-4-oxopyrimidine-c0  (cytosol)
   Genes: NZ_KI912532_1_3434275_3435048 or NZ_KI912532_1_389868_389116

5. 2-Amino-4-hydroxy-6-(erythro-1,2,3-trihydroxypropyl) dihydropteridine triphosphate hydrolase, EC 3.5.4.16
   2,5-Diamino-6-(5'-triphosphoryl-3',4'-trihydroxy-2'-oxopentyl)- amino-4-oxopyrimidine-c0 → H2O-c0 + 7,8-Dihydroneopterin 3'-triphosphate-c0  (cytosol)
   Genes: NZ_KI912532_1_3434275_3435048 or NZ_KI912532_1_389868_389116

6. GTP 8,9-hydrolase, EC 3.5.4.16
   H2O-c0 + GTP-c0 → H+-c0 + Formamidopyrimidine nucleoside triphosphate-c0  (cytosol)
   Genes: NZ_KI912532_1_3434275_3435048 or NZ_KI912532_1_389868_389116